Galactose metabolism in an organism or community that the file does not name
Subsystem of 504_or_mb1_mdr_rdr_dp_mb2_lib_bz_fix (JorgeAEP/JorgeEspejel_MasterThesis), a genome-scale metabolic model of an organism or community that the file does not name. It holds 4 reactions and 3 genes.
The model file names no subsystems; reactions are grouped by the subsystem or pathway that their identifiers have in BiGG, VMH, KEGG or MetaCyc, so a group may be only a fragment of its pathway.

1. CT6PT
   CTP + D-Tagatose 6-phosphate → CDP + H+ + D-Tagatose 1,6-biphosphate  (cytosol)
   Genes: BJFLDI_01870

2. Aldose 1-epimerase (galactose), EC 5.1.3.3
   Beta D-Galactose → D-Galactose  (cytosol)
   Genes: BJFLDI_03946

3. Raffinose galactohydrolase, EC 3.2.1.22
   H2O + Raffinose → D-Galactose + Sucrose  (cytosol)
   Genes: BJFLDI_00057

4. UT6PT
   D-Tagatose 6-phosphate + UTP → H+ + D-Tagatose 1,6-biphosphate + UDP  (cytosol)
   Genes: BJFLDI_01870